Arachidonic acid metabolism in Azotobacter vinelandii (strain DJ / ATCC BAA-1303)
Subsystem of Path2Models BMID000000141677, a genome-scale metabolic model of Azotobacter vinelandii (strain DJ / ATCC BAA-1303). It holds 3 reactions and 3 genes.
The model assigns no subsystems; reactions are grouped by the KEGG pathway of their KEGG reaction, so a group may be only a fragment of its pathway. Arrows are two-way because the pipeline did not curate directions.

reaction | equation | compartment | EC | gene rule | PMID
Glutathione: 15-HPETE oxidoreductase | 15(S)-HPETE(1-) + 2 glutathione <-> glutathione disulfide(2-) + H2O + 15(S)-HETE(1-) | intracellular | 1.11.1.9 | Avin_15450 or Avin_41100 | -
Glutathione: 5-HPETE oxidoreductase | 2 glutathione + 5(S)-HPTE <-> glutathione disulfide(2-) + H2O + 5-hydroxy-6E,8Z,11Z,14Z-icosatetraenoate | intracellular | 1.11.1.9 | Avin_15450 or Avin_41100 | -
(5-Glutamyl)-peptide:amino-acid 5-glutamyltransferase | H(+) + an L-amino acid + leukotriene C4 <-> 5-L-glutamyl amino acid + leukotriene D4 | intracellular | 2.3.2.2 | Avin_03460 | -